A KEGG organism pathway
Organism: Legionella pneumophila Lens (serogroup 1) (Prokaryotes > Bacteria > other Gammaproteobacteria > Legionella)
Derived from the reference map by orthology, which does not show that the pathway is active here.

Reaction sequence 1
1. Phosphoenolpyruvate + D-Erythrose 4-phosphate => 2-Dehydro-3-deoxy-D-arabino-heptonate 7-phosphate. Phosphoenolpyruvate + D-Erythrose 4-phosphate + H2O <=> 2-Dehydro-3-deoxy-D-arabino-heptonate 7-phosphate + Orthophosphate (R01826, EC 2.5.1.54). Catalysed by 3-deoxy-7-phosphoheptulonate synthase: lpl2004, aroF (lpl2451).
2. 2-Dehydro-3-deoxy-D-arabino-heptonate 7-phosphate => 3-Dehydroquinate. 2-Dehydro-3-deoxy-D-arabino-heptonate 7-phosphate <=> 3-Dehydroquinate + Orthophosphate (R03083, EC 4.2.3.4). Catalysed by 3-dehydroquinate synthase: aroB (lpl0964).
3. 3-Dehydroquinate <=> 3-Dehydroshikimate. 3-Dehydroquinate <=> 3-Dehydroshikimate + H2O (R03084, EC 4.2.1.10). Catalysed by 3-dehydroquinate dehydratase II: aroQ (lpl0506).
4. 3-Dehydroshikimate <=> Shikimate. Shikimate + NADP+ <=> 3-Dehydroshikimate + NADPH + H+ (R02413, EC 1.1.1.25). Catalysed by shikimate dehydrogenase: aroE (lpl2723).
5. Shikimate => Shikimate 3-phosphate. ATP + Shikimate <=> ADP + Shikimate 3-phosphate (R02412, EC 2.7.1.71). Catalysed by shikimate kinase: aroK (lpl0963).
6. Shikimate 3-phosphate <=> 5-O-(1-Carboxyvinyl)-3-phosphoshikimate. Phosphoenolpyruvate + Shikimate 3-phosphate <=> Orthophosphate + 5-O-(1-Carboxyvinyl)-3-phosphoshikimate (R03460, EC 2.5.1.19). Catalysed by 3-phosphoshikimate 1-carboxyvinyltransferase: aroA (lpl1370).
7. 5-O-(1-Carboxyvinyl)-3-phosphoshikimate => Chorismate. 5-O-(1-Carboxyvinyl)-3-phosphoshikimate <=> Chorismate + Orthophosphate (R01714, EC 4.2.3.5). Catalysed by chorismate synthase: aroC (lpl2222).

Reaction sequence 2
1. Chorismate => Anthranilate. Chorismate + Ammonia <=> Anthranilate + Pyruvate + H2O (R00985, EC 4.1.3.27). Catalysed by anthranilate synthase component II: trpG (lpl0866); anthranilate synthase: trpE (lpl1698). Alternatively: Chorismate + L-Glutamine <=> Anthranilate + Pyruvate + L-Glutamate (R00986, EC 4.1.3.27). Catalysed by anthranilate synthase component II: trpG; anthranilate synthase: trpE.
2. Anthranilate <=> N-(5-Phospho-D-ribosyl)anthranilate. N-(5-Phospho-D-ribosyl)anthranilate + Diphosphate <=> Anthranilate + 5-Phospho-alpha-D-ribose 1-diphosphate (R01073, EC 2.4.2.18). Catalysed by anthranilate phosphoribosyltransferase: trpD (lpl0865).
3. N-(5-Phospho-D-ribosyl)anthranilate <=> 1-(2-Carboxyphenylamino)-1-deoxy-D-ribulose 5-phosphate (R03509, EC 5.3.1.24). Catalysed by phosphoribosylanthranilate isomerase: trpF (lpl1266).
4. 1-(2-Carboxyphenylamino)-1-deoxy-D-ribulose 5-phosphate <=> Indoleglycerol phosphate. 1-(2-Carboxyphenylamino)-1-deoxy-D-ribulose 5-phosphate <=> Indoleglycerol phosphate + CO2 + H2O (R03508, EC 4.1.1.48). Catalysed by indole-3-glycerol phosphate synthase: trpC (lpl0864).
5. Indoleglycerol phosphate <=> L-Tryptophan. L-Serine + Indoleglycerol phosphate <=> L-Tryptophan + D-Glyceraldehyde 3-phosphate + H2O (R02722, EC 4.2.1.20). Catalysed by tryptophan synthase alpha chain: trpA (lpl1268); tryptophan synthase beta chain: trpB (lpl1267).

Further reactions
- Prephenate => Phenylpyruvate. Prephenate <=> Phenylpyruvate + H2O + CO2 (R01373, EC 4.2.1.51). Catalysed by prephenate dehydratase: lpl2452.
- Phenylpyruvate <=> L-Phenylalanine. L-Phenylalanine + 2-Oxoglutarate <=> Phenylpyruvate + L-Glutamate (R00694, EC 2.6.1.1, 2.6.1.9). Catalysed by aspartate aminotransferase: lpl0073, aspB (lpl2454); histidinol-phosphate aminotransferase: hisC (lpl1206), hisC (lpl1974).
- 3-(4-Hydroxyphenyl)pyruvate <=> L-Tyrosine. L-Tyrosine + 2-Oxoglutarate <=> 3-(4-Hydroxyphenyl)pyruvate + L-Glutamate (R00734, EC 2.6.1.1, 2.6.1.9). Catalysed by aspartate aminotransferase: lpl0073, aspB; histidinol-phosphate aminotransferase: hisC.
- L-Arogenate => L-Phenylalanine. L-Arogenate <=> L-Phenylalanine + H2O + CO2 (R00691, EC 4.2.1.51). Catalysed by prephenate dehydratase: lpl2452.
- Indoleglycerol phosphate <=> Indole. Indoleglycerol phosphate <=> Indole + D-Glyceraldehyde 3-phosphate (R02340, EC 4.2.1.20). Catalysed by tryptophan synthase alpha chain: trpA; tryptophan synthase beta chain: trpB.
- Indole => L-Tryptophan. L-Serine + Indole <=> L-Tryptophan + H2O (R00674, EC 4.2.1.20). Catalysed by tryptophan synthase alpha chain: trpA; tryptophan synthase beta chain: trpB.
- L-Phenylalanine => L-Tyrosine. Tetrahydrobiopterin + L-Phenylalanine + Oxygen <=> Dihydrobiopterin + L-Tyrosine + H2O (R01795, EC 1.14.16.1). Catalysed by phenylalanine-4-hydroxylase: phhA (lpl2572).

Name of this pathway: Phenylalanine, tyrosine and tryptophan biosynthesis - Legionella pneumophila Lens (serogroup 1)
KEGG pathway lpf00400
Class: Metabolism > Amino acid metabolism

Modules complete in this genome
- Shikimate pathway, phosphoenolpyruvate + erythrose-4P => chorismate (M00022)
- Tryptophan biosynthesis, chorismate => tryptophan (M00023)
